One subsystem of AGORA 1.03 Acidaminococcus fermentans DSM 20731, a genome-scale metabolic model of Acidaminococcus fermentans DSM 20731: 8 reactions and 10 genes.

1. 2-Hydroxybutyrate:NAD+ Oxidoreductase, EC 1.1.1.27
   2-Hydroxybutyrate + Nicotinamide adenine dinucleotide ⇌ 2-Oxobutanoate + proton + Nicotinamide adenine dinucleotide - reduced  (cytosol)
   Genes: g.2555.peg.322 or g.2555.peg.1787 or g.2555.peg.139

2. 2-Oxobutanoate formate lyase, EC 2.3.1, 2.3.1.54
   2-Oxobutanoate + Coenzyme A → Formate + Propanoyl-CoA  (cytosol)
   Genes: g.2555.peg.1280

3. Phosphate acetyltransferase, EC 2.3.1.222, 2.3.1.8
   hydrogenphosphate + Propanoyl-CoA → Coenzyme A + Propanoyl phosphate  (cytosol)
   Genes: g.2555.peg.128

4. Propionate kinase, EC 2.7.2.15
   ADP + Propanoyl phosphate ⇌ ATP + propionate  (cytosol)
   Genes: g.2555.peg.298

5. S 2 Methyl 3 oxopropanoyl CoA pyruvate carboxyltransferase
   (S)-methylmalonyl-CoA(5-) + pyruvate ⇌ Oxaloacetate + Propanoyl-CoA  (cytosol)
   Genes: g.2555.peg.593

6. Malonyl CoA pyruvate carboxytransferase
   Malonyl-CoA + pyruvate ⇌ Acetyl-CoA + Oxaloacetate  (cytosol)
   Genes: g.2555.peg.593

7. Acetoacetyl Coenzyme A:Acetate Coa-Transferase, EC 6.2.1.16
   acetoacetate + ATP + Coenzyme A → Acetoacetyl-CoA + AMP + Diphosphate  (cytosol)
   Genes: (g.2555.peg.1802 or g.2555.peg.1860) and unknown gene

8. 3-Oxopropanoate:NADP+ oxidoreductase (decarboxylating, CoA-acetylating)
   Coenzyme A + 3-oxopropanoate + Nicotinamide adenine dinucleotide phosphate ⇌ proton + Malonyl-CoA + Nicotinamide adenine dinucleotide phosphate - reduced  (cytosol)
   Genes: g.2555.peg.653

Genes: g.2555.peg.322, g.2555.peg.1787, g.2555.peg.139, g.2555.peg.1802, g.2555.peg.1860, g.2555.peg.593, g.2555.peg.653, g.2555.peg.1280, g.2555.peg.298, g.2555.peg.128

Subsystem: Propanoate metabolism